KBase model GCF_001553935.1: D-Glutamine and D-glutamate metabolism
Organism: Actinomyces oris
3 reactions and 3 genes.
The model file names no subsystems; reactions are grouped by the subsystem or pathway that their identifiers have in BiGG, VMH, KEGG or MetaCyc, so a group may be only a fragment of its pathway.

1. UDP-N-acetylmuramate:L-alanine ligase (ADP-forming), EC 6.3.2.8
   ATP + L-Alanine + UDP-MurNAc → ADP + Phosphate + H+ + UDP-N-acetylmuramoyl-L-alanine  (cytosol)
   Genes: AXE84_RS09620

2. UDP-N-acetylmuramoyl-L-alanine:D-glutamate ligase(ADP-forming), EC 6.3.2.9
   ATP + D-Glutamate + UDP-N-acetylmuramoyl-L-alanine → ADP + Phosphate + H+ + UDP-N-acetylmuramoyl-L-alanyl-D-glutamate  (cytosol)
   Genes: AXE84_RS09605

3. glutamate racemase, EC 5.1.1.3
   L-Glutamate ⇌ D-Glutamate  (cytosol)
   Genes: AXE84_RS00590

Genes: AXE84_RS09620, AXE84_RS09605, AXE84_RS00590